One subsystem of AGORA2 Salmonella enterica subsp enterica serovar Agona str 49 E 09, a genome-scale metabolic model of Salmonella enterica subsp enterica serovar Agona str 49 E 09, version 2.01: 3 reactions and 7 genes.

reaction | equation | compartment | EC | gene rule | PMID
3-Sulfoalanine Carboxy-Lyase | L-cysteate(1-) + H+ => CO2 + Taurine | cytosol | 4.1.1.15, 4.1.1.29 | WP_000978690.1 or WP_001278580.1 | -
L-arginine:taurine amidinotransferase | L-arginine + Taurine <=> Ornithine + Taurocyamine | cytosol | - | SA49_RS20905 or WP_000130175.1 or SA49_RS24225 or SA49_RS26440 | -
Hypotaurine:NAD+ Oxidoreductase | H2O + Hypotaurine + NAD+ <=> H+ + NADH + Taurine | cytosol | - | WP_000160777.1 | -

Genes: WP_000978690.1, WP_001278580.1, SA49_RS20905, WP_000130175.1, SA49_RS24225, SA49_RS26440, WP_000160777.1

Subsystem: Taurine and hypotaurine metabolism